bin48.mdl (vicru93/Community-scale-metabolic-modelling-in-AD): Transport, Outer Membrane Porin
Organism: an organism or community that the file does not name
6 reactions and 3 genes.
The model file names no subsystems; reactions are grouped by the subsystem or pathway that their identifiers have in BiGG, VMH, KEGG or MetaCyc, so a group may be only a fragment of its pathway.

1. Potassium uptake, EC 1.A.1.-.-
   K+ [cytosol] => K+ [extracellular space]
   Genes: bin48.fa_assembly.RAST.CDS.536

2. iron (II) transport via diffusion (extracellular to periplasm)
   Fe2+ [cytosol] <=> Fe2+ [extracellular space]
   Genes: bin48.fa_assembly.RAST.CDS.75 and bin48.fa_assembly.RAST.CDS.75_mRNA

3. hydrogen transport via diffusion (extracellular to periplasm)
   H2 [cytosol] <=> H2 [extracellular space]

4. (R)-Propane-1,2-diol transport via diffusion (extracellular to periplasm)
   (R)-1,2-Propanediol [cytosol] <=> (R)-1,2-Propanediol [extracellular space]

5. h2s transport (periplasm)
   H2S [cytosol] <=> H2S [extracellular space]

6. thiosulfate transport via diffusion (extracellular to periplasm)
   H2S2O3 [cytosol] <=> H2S2O3 [extracellular space]